Purine metabolism in Yarrowia lipolytica
Subsystem of Genome-scale model of Yarrowia lipolytica W29 (yhong075-sketch/iyali26_gem), a genome-scale metabolic model of Yarrowia lipolytica. It holds 86 reactions and 58 genes.

1. 3',5'-cyclic-nucleotide phosphodiesterase, EC 3.1.4.17, 3.1.4.35
   H2O + 3',5'-cyclic dAMP => dAMP  (cytoplasm)
   Genes: COBRAProtein38

2. 5'-nucleotidase (dAMP), EC 3.1.3.5, 3.1.3.2, 3.1.3.31, 3.1.3.89
   H2O + dAMP => phosphate + 2'-deoxyadenosine  (cytoplasm)
   Genes: COBRAProtein871 or YALI1_C27229g

3. purine-nucleoside phosphorylase (deoxyadenosine), EC 2.4.2.1
   phosphate + 2'-deoxyadenosine <=> adenine + 2-deoxy-D-ribofuranose 1-phosphate  (cytoplasm)
   Genes: YALI1_F37714g

4. adenine phosphoribosyltransferase, EC 2.4.2.7
   adenine + PRPP + 5 H+_p+1 => AMP + diphosphate  (cytoplasm)
   Genes: COBRAProtein102

5. purine-nucleoside phosphorylase (adenosine), EC 2.4.2.1
   phosphate + adenosine <=> adenine + alpha-D-ribose 1-phosphate  (cytoplasm)
   Genes: YALI1_F37714g

6. phosphopentomutase, EC 5.4.2.2
   alpha-D-ribose 1-phosphate <=> ribose-5-phosphate  (cytoplasm)
   Genes: YALI1_E02832g or YALI1_E02616g

7. phosphoribosylpyrophosphate synthetase, EC 2.7.6.1
   ATP + ribose-5-phosphate => 5 H+_p+1 + AMP + PRPP  (cytoplasm)
   Genes: (YALI1_B01428g and COBRAProtein579) or (YALI1_B01428g and YALI1_F32363g)

8. 5'-phosphoribosylformyl glycinamidine synthetase, EC 6.3.5.3
   H2O + L-glutamine + ATP + 5'-phosphoribosyl-N-formylglycineamide + H+_p+1 => phosphate + L-glutamate + ADP + 5'-phosphoribosyl-N-formylglycineamidine  (cytoplasm)
   Genes: YALI1_F37559g

9. phopshoribosylaminoimidazole synthetase, EC 6.3.3.1, 6.3.4.13
   ATP + 5'-phosphoribosyl-N-formylglycineamidine => phosphate + ADP + 5'-phosphoribosyl-5-aminoimidazole  (cytoplasm)
   Genes: COBRAProtein556

10. phosphoribosylaminoimidazole-carboxylase, EC 4.1.1.21
   H2O + CO2 + ATP + 5'-phosphoribosyl-5-aminoimidazole => 2 H+_p+1 + phosphate + ADP + phosphoribosyl-carboxy-aminoimidazole  (cytoplasm)
   Genes: YALI1_B30090g

11. adenosylmethionine-8-amino-7-oxononanoate transaminase, EC 2.6.1.62
   8-amino-7-oxononanoate + S-adenosyl-L-methionine <=> 7,8-diaminononanoate + S-adenosyl-4-methylthio-2-oxobutanoate + H+_p+1  (cytoplasm)
   Genes: YALI1_E25585g or COBRAProtein108 or YALI1_C07360g

12. adenylosuccinate lyase (AICAR), EC 4.3.2.2
   5'-phosphoribosyl-4-(N-succinocarboxamide)-5-aminoimidazole + 2 H+_p+1 => AICAR + fumarate  (cytoplasm)
   Genes: YALI1_B22614g

13. phosphoribosylaminoimidazolecarboxamide formyltransferase, EC 2.1.2.3
   AICAR + 10-formyl-THF + 2 H+_p+1 <=> THF + phosphoribosyl-formamido-carboxamide  (cytoplasm)
   Genes: YALI1_D32209g

14. inosine monophosphate cyclohydrolase, EC 3.5.4.10
   phosphoribosyl-formamido-carboxamide + 2 H+_p+1 <=> H2O + IMP  (cytoplasm)
   Genes: YALI1_D32209g

15. 5'-nucleotidase (IMP), EC 3.1.3.5, 3.1.3.99
   H2O + IMP => phosphate + inosine  (cytoplasm)
   Genes: COBRAProtein58

16. inosine phosphorylase, EC 2.4.2.1
   phosphate + inosine <=> hypoxanthine + alpha-D-ribose 1-phosphate  (cytoplasm)
   Genes: YALI1_F37714g

17. hypoxanthine phosphoribosyltransferase (Hypoxanthine), EC 2.4.2.8
   PRPP + hypoxanthine + 5 H+_p+1 => IMP + diphosphate  (cytoplasm)
   Genes: YALI1_E19958g

18. adenylosuccinate synthase, EC 6.3.4.4
   IMP + GTP + L-aspartate => 4 H+_p+1 + phosphate + adenylo-succinate + GDP  (cytoplasm)
   Genes: COBRAProtein115

19. adenylosuccinate lyase, EC 4.3.2.2
   adenylo-succinate + 4 H+_p+1 <=> AMP + fumarate  (cytoplasm)
   Genes: YALI1_B22614g

20. Ap4A hydrolase, EC 3.6.1.41
   H2O + P(1),P(4)-bis(5'-adenosyl) tetraphosphate + 4 H+_p+1 <=> 2 ADP  (cytoplasm)
   Genes: COBRAProtein172

21. ATP adenylyltransferase
   H+_p+1 + ADP + GTP => phosphate + P1-(5'-adenosyl),P4-(5'-guanosyl) tetraphosphate  (cytoplasm)
   Genes: YALI1_F37916g

22. glycinamide ribotide transformylase, EC 2.1.2.2
   10-formyl-THF + 5-phospho-ribosyl-glycineamide + H+_p+1 => 5'-phosphoribosyl-N-formylglycineamide + THF  (cytoplasm)
   Genes: YALI1_D03865g

23. GMP synthase, EC 6.3.5.2
   H2O + L-glutamine + ATP + xanthosine-5-phosphate + 2 H+_p+1 => L-glutamate + AMP + GMP + diphosphate  (cytoplasm)
   Genes: COBRAProtein396

24. guanylate kinase, EC 2.7.4.8
   GMP + ATP <=> ADP + GDP  (cytoplasm)
   Genes: YALI1_C23511g

25. guanylate kinase (GMP:dATP), EC 2.7.4.8
   GMP + dATP <=> GDP + dADP  (cytoplasm)
   Genes: YALI1_C23511g

26. nucleoside diphosphate kinase, EC 2.7.4.6
   ATP + dADP <=> ADP + dATP  (cytoplasm)
   Genes: YALI1_F12874g

27. deoxyadenylate kinase, EC 2.7.4.3, 2.7.4.13, 2.7.4.4, 2.7.4.11
   dAMP + ATP <=> ADP + dADP  (cytoplasm)
   Genes: YALI1_F12969g or YALI1_B29895g

28. 5'-nucleotidase (GMP), EC 3.1.3.5, 3.1.3.-, 3.1.3.2
   H2O + GMP => phosphate + guanosine  (cytoplasm)
   Genes: COBRAProtein871 or YALI1_C27229g

29. gnnuc, EC 3.2.2.1, 3.2.2.8
   guanosine + H2O => D-ribose + guanine  (cytoplasm)
   Genes: YALI1_F05220g

30. guanine deaminase, EC 3.5.4.3
   H2O + guanine => ammonium + 9H-xanthine  (cytoplasm)
   Genes: COBRAProtein408

31. purine-nucleoside phosphorylase (xanthosine), EC 2.4.2.1
   phosphate + xanthosine <=> 9H-xanthine + alpha-D-ribose 1-phosphate  (cytoplasm)
   Genes: YALI1_F37714g

32. xanthine phosphoribosyltransferase, EC 2.4.2.8, 2.4.2.22
   PRPP + 9H-xanthine + 3 H+_p+1 => diphosphate + xanthosine-5-phosphate  (cytoplasm)
   Genes: YALI1_E19958g

33. 5'-nucleotidase (XMP), EC 3.1.3.5
   H2O + xanthosine-5-phosphate + 2 H+_p+1 => phosphate + xanthosine  (cytoplasm)
   Genes: COBRAProtein871 or YALI1_C27229g

34. xanthine dehydrogenase, EC 1.17.1.4, 1.1.1.204
   H2O + NAD + 9H-xanthine => NADH + urate  (cytoplasm)
   Genes: COBRAProtein973

35. urate oxidase, EC 1.7.3.3
   H2O + oxygen + urate => hydrogen peroxide + 5-hydroxyisourate  (cytoplasm)
   Genes: YALI1_F12895g

36. hydroxyisourate hydrolase, EC 3.5.2.17
   H2O + 5-hydroxyisourate => OHCU  (cytoplasm)
   Genes: YALI1_F29836g

37. OHCU decarboxylase, EC 4.1.1.97, 4.1.1.-
   OHCU <=> CO2 + allantoin  (cytoplasm)
   Genes: COBRAProtein976

38. allantoinase, EC 3.5.2.5
   H2O + allantoin <=> allantoate  (cytoplasm)
   Genes: YALI1_F30479g

39. allantoate amidinohydrolase, EC 3.5.3.4
   H2O + allantoate <=> urea + ureidoglycolic acid  (cytoplasm)
   Genes: YALI1_D22906g

40. ureidoglycolate hydrolase, EC 3.5.3.19, 4.3.2.3
   ureidoglycolic acid => glyoxylate + urea  (cytoplasm)
   Genes: YALI1_F09856g

41. guanosine phosphorylase, EC 2.4.2.1
   phosphate + guanosine <=> guanine + alpha-D-ribose 1-phosphate  (cytoplasm)
   Genes: YALI1_F37714g

42. guanine phosphoribosyltransferase, EC 2.4.2.7, 2.4.2.-, 2.4.2.8, 2.4.2.22
   PRPP + guanine + 5 H+_p+1 => GMP + diphosphate  (cytoplasm)
   Genes: YALI1_E19958g

43. purine-nucleoside phosphorylase (deoxyguanosine), EC 2.4.2.1
   phosphate + 2'-deoxyguanosine <=> 2-deoxy-D-ribofuranose 1-phosphate + guanine  (cytoplasm)
   Genes: YALI1_F37714g

44. purine-nucleoside phosphorylase (deoxyinosine), EC 2.4.2.1
   phosphate + 2'-deoxyinosine <=> 2-deoxy-D-ribofuranose 1-phosphate + hypoxanthine  (cytoplasm)
   Genes: YALI1_F37714g

45. nucleoside diphosphate kinase, EC 2.7.4.6
   ATP + dIDP <=> ADP + dITP + H+_p+1  (cytoplasm)
   Genes: YALI1_F12874g

46. phosphoribosyl amino imidazolesuccinocarbozamide synthetase
   ATP + L-aspartate + phosphoribosyl-carboxy-aminoimidazole <=> H+_p+1 + phosphate + ADP + 5'-phosphoribosyl-4-(N-succinocarboxamide)-5-aminoimidazole  (cytoplasm)
   Genes: COBRAProtein574

47. phosphoribosylpyrophosphate amidotransferase, EC 2.4.2.14
   H2O + L-glutamine + PRPP + 4 H+_p+1 => L-glutamate + diphosphate + 5-phosphoribosylamine  (cytoplasm)
   Genes: YALI1_B20153g

48. phosphoribosylglycinamidine synthetase, EC 6.3.4.13, 6.3.3.1
   ATP + L-glycine + 5-phosphoribosylamine => phosphate + ADP + 5-phospho-ribosyl-glycineamide  (cytoplasm)
   Genes: COBRAProtein556

49. glycinamide ribonucleotide transformylase, EC 2.1.2.-, 4.1.1.21
   formate + ATP + 5-phospho-ribosyl-glycineamide => phosphate + ADP + 5'-phosphoribosyl-N-formylglycineamide + H+_p+1  (cytoplasm)
   Genes: YALI1_B30090g

50. ADP-ribose ribophosphohydrolase, EC 3.6.1.13, 3.6.1.-, 3.6.1.21, 3.6.1.53
   H2O + ADP-ribose + 2 H+_p+1 => AMP + ribose-5-phosphate  (cytoplasm)
   Genes: YALI1_F33579g

51. 2'-Deoxyinosine-5'-triphosphate pyrophosphohydrolase, EC 3.6.1.19, 3.6.1.66
   H2O + dITP => H+_p+1 + diphosphate + 2'-deoxyinosine-5-phosphate  (cytoplasm)
   Genes: COBRAProtein966

52. IMP dehydrogenase, EC 1.1.1.205
   H2O + IMP + NAD => 2 H+_p+1 + NADH + xanthosine-5-phosphate  (cytoplasm)
   Genes: YALI1_D27148g

53. 3',5'-cyclic-nucleotide phosphodiesterase, EC 3.1.4.17, 3.1.4.35
   H2O + 3',5'-cyclic IMP => IMP  (cytoplasm)
   Genes: COBRAProtein38

54. 3',5'-cyclic-nucleotide phosphodiesterase, EC 3.1.4.17, 3.1.4.35
   H2O + 3',5'-cyclic CMP => CMP  (cytoplasm)
   Genes: COBRAProtein38

55. adenosine monophosphate deaminase, EC 3.5.4.6, 3.5.4.17
   H2O + AMP => ammonium + IMP  (cytoplasm)
   Genes: COBRAProtein104

56. adenylate cyclase, EC 4.6.1.1
   ATP => 3',5'-cyclic AMP + diphosphate  (cytoplasm)
   Genes: YALI1_B24424g

57. 3',5'-cyclic-nucleotide phosphodiesterase, EC 3.1.4.17, 3.1.4.35
   H2O + 3',5'-cyclic AMP => AMP  (cytoplasm)
   Genes: YALI1_E38561g or COBRAProtein38

58. adenylate kinase, EC 2.7.4.3
   AMP + ATP <=> 2 ADP  (cytoplasm)
   Genes: COBRAProtein112 or YALI1_B29895g

59. adenylate kinase, EC 2.7.4.10
   ATP + AMP <=> 2 ADP  (mitochondria)
   Genes: YALI1_F33951g

60. adenylate kinase (GTP), EC 2.7.4.10
   AMP + GTP <=> ADP + GDP  (mitochondria)
   Genes: YALI1_F33951g

61. ATP adenylyltransferase, EC 2.7.7.53
   ATP + ADP => 4 H+_p+1 + phosphate + P(1),P(4)-bis(5'-adenosyl) tetraphosphate  (cytoplasm)
   Genes: YALI1_F37916g

62. ATP adenylyltransferase, EC 2.7.7.53
   GTP + GDP => 4 H+_p+1 + phosphate + P(1),P(4)-bis(5'-guanosyl) tetraphosphate  (cytoplasm)
   Genes: YALI1_F37916g

63. NAD nucleosidase nuclear, EC 3.2.2.5
   H2O + NAD => 2 H+_p+1 + ADP-ribose + nicotinamide  (nucleus)
   Genes: YALI1_D26320g or YALI1_D02416g or YALI1_F15334g

64. nucleoside diphosphatase, EC 3.6.1.5
   H2O + ADP => phosphate + AMP  (cytoplasm)
   Genes: YALI1_C27061g

65. nucleoside diphosphatase, EC 3.6.1.5, 3.6.1.42, 3.6.1.6
   H2O + GDP => phosphate + GMP  (cytoplasm)
   Genes: YALI1_C27061g or YALI1_A01198g

66. nucleoside diphosphate kinase, EC 2.7.4.6
   ATP + GDP <=> ADP + GTP  (cytoplasm)
   Genes: YALI1_F12874g

67. nucleoside triphosphatase, EC 3.6.1.5
   H2O + GTP => phosphate + GDP  (cytoplasm)
   Genes: YALI1_C27061g

68. purine-nucleoside phosphorylase (adenosine), EC 2.4.2.1
   phosphate + adenosine <=> adenine + alpha-D-ribose 1-phosphate  (mitochondria)
   Genes: YALI1_F37714g

69. guanosine phosphorylase, EC 2.4.2.1
   phosphate + guanosine <=> alpha-D-ribose 1-phosphate + guanine  (mitochondria)
   Genes: YALI1_F37714g

70. ribonucleoside-triphosphate reductase (ATP), EC 1.17.4.2
   ATP + TRX1 => H2O + dATP + TRX1-disulphide  (cytoplasm)
   Genes: YALI1_F02309g

71. ribonucleoside-triphosphate reductase (GTP), EC 1.17.4.2
   GTP + TRX1 => H2O + TRX1-disulphide + dGTP  (cytoplasm)
   Genes: YALI1_F02309g

72. nucleoside diphosphate kinase, EC 2.7.4.6
   ATP + dGDP <=> ADP + dGTP  (cytoplasm)
   Genes: YALI1_F12874g

73. 2'-Deoxyguanosine 5'-triphosphate diphosphohydrolase, EC 3.6.1.19, 3.6.1.66
   H2O + dGTP => diphosphate + dGMP  (cytoplasm)
   Genes: COBRAProtein966

74. deoxyguanylate kinase (dGMP:ATP), EC 2.7.4.8
   ATP + dGMP <=> ADP + dGDP  (cytoplasm)
   Genes: YALI1_C23511g

75. 5'-nucleotidase (dGMP), EC 3.1.3.5, 3.1.3.2, 3.1.3.31, 3.1.3.89
   H2O + dGMP => phosphate + 2'-deoxyguanosine  (cytoplasm)
   Genes: COBRAProtein871 or YALI1_C27229g

76. ribonucleotide reductase, EC 1.17.4.1
   ADP + TRX1 => H2O + dADP + TRX1-disulphide  (cytoplasm)
   Genes: YALI1_D04261g or YALI1_F39330g or YALI1_B05072g

77. ribonucleotide reductase, EC 1.17.4.1
   GDP + TRX1 => H2O + dGDP + TRX1-disulphide  (cytoplasm)
   Genes: YALI1_D04261g or YALI1_F39330g or YALI1_B05072g

78. 5'-nucleotidase (AMP), EC 3.1.3.5, 3.1.3.-, 3.1.3.1, 3.1.3.2
   H2O + AMP => phosphate + adenosine  (cytoplasm)
   Genes: COBRAProtein871 or YALI1_C27229g

79. adenosine kinase, EC 2.7.1.20
   ATP + adenosine => AMP + ADP  (cytoplasm)
   Genes: YALI1_F30754g

80. GTP diphosphohydrolase (diphosphate-forming);, EC 3.6.1.19, 3.6.1.66
   H2O + GTP => GMP + diphosphate  (cytoplasm)
   Genes: COBRAProtein966

81. GTP diphosphate-lyase (cyclizing; 3',5'-cyclic-GMP-forming), EC 4.6.1.1
   GTP => 3',5'-cyclic GMP + diphosphate  (cytoplasm)
   Genes: YALI1_B24424g

82. 3',5'-cyclic-nucleotide phosphodiesterase, EC 3.1.4.17, 3.1.4.35
   H2O + 3',5'-cyclic GMP => GMP  (cytoplasm)
   Genes: COBRAProtein38

83. nucleoside diphosphatase, EC 3.6.1.5
   H2O + IDP => phosphate + IMP  (cytoplasm)
   Genes: YALI1_C27061g

84. nucleoside diphosphate kinase, EC 2.7.4.6
   ATP + IDP <=> ADP + ITP  (cytoplasm)
   Genes: YALI1_F12874g

85. nucleoside triphosphatase, EC 3.6.1.5
   H2O + ITP => phosphate + IDP  (cytoplasm)
   Genes: YALI1_C27061g

86. Inosine 5'-triphosphate pyrophosphohydrolase, EC 3.6.1.19, 3.6.1.66
   H2O + ITP => IMP + diphosphate  (cytoplasm)
   Genes: COBRAProtein966

Genes: YALI1_E38561g, COBRAProtein38, COBRAProtein58, YALI1_F37559g, COBRAProtein102, YALI1_F30754g, COBRAProtein104, YALI1_E25585g, COBRAProtein108, YALI1_C07360g, YALI1_B24424g, COBRAProtein112, YALI1_B29895g, YALI1_F33951g, YALI1_B22614g, COBRAProtein115, YALI1_D22906g, YALI1_F30479g, COBRAProtein172, YALI1_F37916g, YALI1_C23511g, YALI1_D03865g, COBRAProtein396, YALI1_F05220g, COBRAProtein408, YALI1_E19958g, YALI1_D27148g, YALI1_D32209g, YALI1_D26320g, YALI1_D02416g, YALI1_F15334g, YALI1_C27061g, YALI1_A01198g, YALI1_F12874g, COBRAProtein556, YALI1_E02832g, YALI1_E02616g, COBRAProtein574, YALI1_B30090g, YALI1_B20153g, YALI1_B01428g, COBRAProtein579, YALI1_F32363g, YALI1_F37714g, YALI1_F02309g, YALI1_D04261g, YALI1_F39330g, YALI1_B05072g, YALI1_F09856g, COBRAProtein871, YALI1_C27229g, YALI1_F12969g, YALI1_F33579g, COBRAProtein966, COBRAProtein973, YALI1_F12895g, YALI1_F29836g, COBRAProtein976